Model Exported from COBRA Toolbox (hongzhonglu/yeast_GEM_multi_omics_analysis): Valine, leucine and isoleucine metabolism
Organism: Saccharomyces cerevisiae S288C
22 reactions and 11 genes.

- 2-oxobutanoate + H+ + pyruvate → (S)-2-acetyl-2-hydroxybutanoate + carbon dioxide in the cytoplasm. 2-aceto-2-hydroxybutanoate synthase, encoded by (ILV6 and ILV2) or ILV2.
- (S)-2-acetyl-2-hydroxybutanoate + H+ + NADPH → (2R,3R)-2,3-dihydroxy-3-methylpentanoate + NADP(+) in the cytoplasm. ketol-acid reductoisomerase (2-aceto-2-hydroxybutanoate), encoded by ILV5.
- (2R,3R)-2,3-dihydroxy-3-methylpentanoate → (S)-3-methyl-2-oxopentanoate + H2O in the cytoplasm. dihydroxy-acid dehydratase (2,3-dihydroxy-3-methylpentanoate), encoded by ILV3.
- 2-oxoglutarate + L-isoleucine ⇌ (S)-3-methyl-2-oxopentanoate + L-glutamate in the cytoplasm. isoleucine transaminase, encoded by BAT1.
- 2-oxoglutarate + L-leucine ⇌ 4-methyl-2-oxopentanoate + L-glutamate in the cytoplasm. leucine transaminase, encoded by BAT1.
- 2-oxoglutarate + L-valine ⇌ 3-methyl-2-oxobutanoate + L-glutamate in the cytoplasm. valine transaminase, mitochondiral, encoded by BAT1.
- 3-methyl-2-oxobutanoate + acetyl-CoA + H2O → 2-isopropylmalate + coenzyme A + H+ in the cytoplasm. 2-isopropylmalate synthase, encoded by LEU4.
- (2S)-2-isopropyl-3-oxosuccinate + H+ → 4-methyl-2-oxopentanoate + carbon dioxide in the cytoplasm. 2-oxo-4-methyl-3-carboxypentanoate decarboxylation, no gene assigned.
- (2R,3S)-3-isopropylmalate ⇌ 2-isopropylmaleic acid + H2O in the cytoplasm. 3-isopropylmalate dehydratase, encoded by LEU1.
- 2-isopropylmaleic acid + H2O ⇌ 2-isopropylmalate in the cytoplasm. 2-isopropylmalate hydratase, encoded by LEU1.
- (2R,3S)-3-isopropylmalate + NAD → (2S)-2-isopropyl-3-oxosuccinate + H+ + NADH in the cytoplasm. 3-isopropylmalate dehydrogenase, encoded by LEU2.
- (2S)-2-isopropyl-3-oxosuccinate + H+ → 4-methyl-2-oxopentanoate + carbon dioxide in the cytoplasm. 2-oxo-4-methyl-3-carboxypentanoate decarboxylation, no gene assigned.
- 2-oxoglutarate + L-leucine ⇌ 4-methyl-2-oxopentanoate + L-glutamate in the cytoplasm. leucine transaminase, encoded by BAT2.
- 2-oxoglutarate + L-isoleucine ⇌ (S)-3-methyl-2-oxopentanoate + L-glutamate in the cytoplasm. isoleucine transaminase, encoded by BAT2.
- 2-oxoglutarate + L-valine ⇌ 3-methyl-2-oxobutanoate + L-glutamate in the cytoplasm. valine transaminase, encoded by BAT2.
- H+ + 2 pyruvate → 2-acetyllactic acid + carbon dioxide in the cytoplasm. acetolactate synthase, encoded by (ILV6 and ILV2) or ILV2.
- 2-acetyllactic acid + H+ + NADPH → (R)-2,3-dihydroxy-3-methylbutanoate + NADP(+) in the cytoplasm. acetohydroxy acid isomeroreductase, encoded by ILV5.
- (R)-2,3-dihydroxy-3-methylbutanoate → 3-methyl-2-oxobutanoate + H2O in the cytoplasm. dihydroxy-acid dehydratase (2,3-dihydroxy-3-methylbutanoate), encoded by ILV3.
- H2O + 3-hydroxy-2-methylpropanoyl-CoA → coenzyme A + H+ + 3-hydroxy-2-methylpropanoate in the cytoplasm. 3-Hydroxy-2-methylpropanoyl-CoA hydrolase, encoded by EHD3. added after new annotation (PR #142) | rxnDirection curated (PR #227)
- H2O + NAD + (S)-Methylmalonate semialdehyde ⇌ 2 H+ + NADH + Methylmalonate in the cytoplasm. (S)-Methylmalonate semialdehyde:NAD+ oxidoreductase, encoded by HFD1. added after new annotation (PR #142)
- NAD + (2R,3S)-3-methylmalate → 2-oxobutanoate + carbon dioxide + NADH in the cytoplasm. (2R,3S)-3-methylmalate:NAD+ oxidoreductase, no gene assigned. metabolites observed in metabolomics data (PR #156)
- H2O + 3-hydroxyisobutyryl-CoA ⇌ coenzyme A + H+ + 3-hydroxyisobutyrate in the cytoplasm. (S)-3-hydroxyisobutyryl-CoA hydrolase, encoded by EHD3. New rxns from databases curation (PR #304)